One subsystem of blankName (QuantitativeBiology/ai-hackathon-humangem), a genome-scale metabolic model of Homo sapiens: 21 reactions and 12 genes.

- (13Z)-docosenoyl-CoA + FAD → FADH2 + trans,cis-2,13-docosadienoyl-CoA in the mitochondria. MAR03218 (EC 1.3.8.7, 1.3.8.8, 1.3.8.9, 1.3.99.-), encoded by ACADVL or ACADL or ACADM or ACAD9.
- H2O + trans,cis-2,13-docosadienoyl-CoA → 3(S)-hydroxy-13-cis-docosenoyl-CoA in the mitochondria. MAR03219 (EC 4.2.1.17), encoded by HADHA.
- 3(S)-hydroxy-13-cis-docosenoyl-CoA + NAD+ → 3-oxo-13cis-docosenoyl-CoA + H+ + NADH in the mitochondria. MAR03220 (EC 1.1.1.35, 1.1.1.211), encoded by HSD17B10 and HADHA and HADH.
- 3-oxo-13cis-docosenoyl-CoA + CoA → (11Z)-eicosenoyl-CoA + acetyl-CoA in the mitochondria. MAR03221 (EC 2.3.1.16, 1.1.1.211), encoded by HADHA and HADHB and ACAA2.
- (11Z)-eicosenoyl-CoA + FAD → FADH2 + trans,cis-2,11-eicosadienoyl-CoA in the mitochondria. MAR03222 (EC 1.3.8.7, 1.3.8.8, 1.3.8.9, 1.3.99.-), encoded by ACADVL or ACADL or ACADM or ACAD9.
- H2O + trans,cis-2,11-eicosadienoyl-CoA → 3(S)-hydroxy-11-cis-eicosenoyl-CoA in the mitochondria. MAR03223 (EC 4.2.1.17), encoded by HADHA.
- 3(S)-hydroxy-11-cis-eicosenoyl-CoA + NAD+ → 3-oxo-11-cis-eicosenoyl-CoA + H+ + NADH in the mitochondria. MAR03224 (EC 1.1.1.35, 1.1.1.211), encoded by HSD17B10 and HADHA and HADH.
- 3-oxo-11-cis-eicosenoyl-CoA + CoA → acetyl-CoA + oleoyl-CoA in the mitochondria. MAR03225 (EC 2.3.1.16, 1.1.1.211), encoded by HADHA and HADHB and ACAA2.
- FAD + oleoyl-CoA → FADH2 + trans,cis-octadeca-2,9-dienoyl-CoA in the mitochondria. MAR03226 (EC 1.3.8.7, 1.3.8.8, 1.3.8.9, 1.3.99.-), encoded by ACADVL or ACADL or ACADM or ACAD9.
- H2O + trans,cis-octadeca-2,9-dienoyl-CoA → (S)-3-hydroxyoleyleoyl-CoA in the mitochondria. MAR03227 (EC 4.2.1.17), encoded by HADHA.
- (S)-3-hydroxyoleyleoyl-CoA + NAD+ → 3-oxooleoyl-CoA + H+ + NADH in the mitochondria. MAR03228 (EC 1.1.1.35, 1.1.1.211), encoded by HSD17B10 and HADHA and HADH.
- 3-oxooleoyl-CoA + CoA → 7-hexadecenoyl-CoA + acetyl-CoA in the mitochondria. MAR03229 (EC 2.3.1.16, 1.1.1.211), encoded by HADHA and HADHB and ACAA2.
- 7-hexadecenoyl-CoA + FAD → FADH2 + trans,cis-hexadeca-2,7-dienoyl-CoA in the mitochondria. MAR03230 (EC 1.3.8.7, 1.3.8.8, 1.3.8.9, 1.3.99.-), encoded by ACADVL or ACADL or ACADM or ACAD9. PMID 1047780, 8973539, 11135616.
- H2O + trans,cis-hexadeca-2,7-dienoyl-CoA → (S)-3-hydroxy-7-hexadecenoyl-CoA in the mitochondria. MAR03231 (EC 4.2.1.17), encoded by HADHA. PMID 9920399, 10407780, 9568246, 7923814.
- (S)-3-hydroxy-7-hexadecenoyl-CoA + NAD+ → 3-oxo-7-hexadecenoyl-CoA + H+ + NADH in the mitochondria. MAR03232 (EC 1.1.1.35, 1.1.1.211), encoded by HSD17B10 and HADHA and HADH. PMID 7923814, 8319713, 11427448, 9920399.
- 3-oxo-7-hexadecenoyl-CoA + CoA → 5-tetradecenoyl-CoA + acetyl-CoA in the mitochondria. MAR03233 (EC 2.3.1.16, 1.1.1.211), encoded by HADHA and HADHB and ACAA2. PMID 7923814, 9920399, 9568246.
- 5-tetradecenoyl-CoA + FAD → FADH2 + trans,cis-myristo-2,5-dienoyl-CoA in the mitochondria. MAR03234 (EC 1.3.8.7, 1.3.8.8, 1.3.8.9, 1.3.99.-), encoded by ACADVL or ACADL or ACADM or ACAD9. PMID 1047780, 8973539, 11135616.
- H2O + trans,cis-myristo-2,5-dienoyl-CoA → cis-(3S)-hydroxytetradec-5-enoyl-CoA in the mitochondria. MAR03235 (EC 4.2.1.17), encoded by HADHA. PMID 9568246, 7923814, 9920399, 10407780.
- cis-(3S)-hydroxytetradec-5-enoyl-CoA + NAD+ → 3-oxomyrist-5-enoyl-CoA + H+ + NADH in the mitochondria. MAR03236 (EC 1.1.1.35, 1.1.1.211), encoded by HSD17B10 and HADHA and HADH. PMID 8319713, 11427448, 9920399, 7923814.
- 3-oxomyrist-5-enoyl-CoA + CoA → (3Z)-dodecenoyl-CoA + acetyl-CoA in the mitochondria. MAR03237 (EC 2.3.1.16, 1.1.1.211), encoded by HADHA and HADHB and ACAA2. PMID 9920399, 9568246, 7923814.
- (2E)-dodecenoyl-CoA ⇌ (3Z)-dodecenoyl-CoA in the mitochondria. 3-cis-Dodecenoyl-CoA delta3-cis-delta2-trans-isomerase (EC 5.3.3.8, 5.3.3.-), encoded by ECH1 or ECI1 or ECI2. PMID 8486162.

Subsystem: Beta oxidation of unsaturated fatty acids (n-9) (mitochondrial)